One subsystem of results_no_weight_file (opencobra/cobratoolbox), a genome-scale metabolic model of Escherichia coli str. K-12 substr. MG1655: 252 reactions.
The model file names no subsystems; reactions are grouped by the subsystem or pathway that their identifiers have in BiGG, VMH, KEGG or MetaCyc, so a group may be only a fragment of its pathway.

1. rxn11790
   UDP-D-glucuronate + Morphine ⇌ UDP C9H11N2O12P2 + Morphine-3-glucuronide  (cytosol)

2. rxn11789
   UDP-D-glucuronate + Codeine ⇌ UDP C9H11N2O12P2 + Codeine-6-glucuronide  (cytosol)

3. rxn11791
   UDP-D-glucuronate + Morphine ⇌ UDP C9H11N2O12P2 + Morphine-6-glucuronide  (cytosol)

4. tamoxifen,NADPH:oxygen oxidoreductase (N-oxide-forming)
   H+ + NADPH + O2 + Tamoxifen ⇌ H2O + NADP+ + Tamoxifen N-oxide  (cytosol)

5. rxn11795
   H+ + NADPH + O2 + Tamoxifen ⇌ H2O + NADP+ + Hydroxytamoxifen  (cytosol)

6. rxn11797
   Hydroxytamoxifen ⇌ Endoxifen  (cytosol)

7. rxn11798
   H+ + NADPH + O2 + N-Desmethyltamoxifen ⇌ H2O + NADP+ + Endoxifen  (cytosol)

8. rxn11796
   Tamoxifen ⇌ N-Desmethyltamoxifen  (cytosol)

9. rxn11800
   N-Desmethyltamoxifen ⇌ N,N-Didesmethyltamoxifen  (cytosol)

10. rxn11802
   H+ + NADPH + O2 + N-Desmethyltamoxifen ⇌ H2O + NADP+ + alpha-Hydroxy-N-desmethyltamoxifen  (cytosol)

11. rxn11799
   H+ + NADPH + O2 + Tamoxifen ⇌ H2O + NADP+ + alpha-Hydroxytamoxifen  (cytosol)

12. rxn11803
   H+ + NADPH + O2 + Cyclophosphamide anhydrous ⇌ H2O + NADP+ + 4-Hydroxycyclophosphamide  (cytosol)

13. rxn11805
   4-Hydroxycyclophosphamide ⇌ 4-Ketocyclophosphamide  (cytosol)

14. rxn11806
   4-Hydroxycyclophosphamide ⇌ Aldophosphamide  (cytosol)

15. rxn11807
   Aldophosphamide ⇌ Propenal + Phosphamide mustard  (cytosol)

16. rxn11817
   Aldoifosfamide ⇌ Propenal + Isophosphamide mustard  (cytosol)

17. aldophosphamide:glutathione R-transferase
   Reduced glutathione + Aldophosphamide ⇌ H2O + 4-Glutathionyl cyclophosphamide  (cytosol)

18. alcophosphamide:NAD+ oxidoreductase
   H+ + NADH + Aldophosphamide ⇌ NAD+ + Alcophosphamide  (cytosol)

19. carboxyphosphamide:NAD+ oxidoreductase
   H2O + NAD+ + Aldophosphamide ⇌ H+ + NADH + Carboxyphosphamide  (cytosol)

20. carboxyphosphamide:NADP+ oxidoreductase
   H2O + NADP+ + Aldophosphamide ⇌ H+ + NADPH + Carboxyphosphamide  (cytosol)

21. rxn11812
   Carboxyphosphamide ⇌ Nornitrogen mustard  (cytosol)

22. rxn11804
   Cyclophosphamide anhydrous ⇌ 2-Chloroethanal + 3-Dechloroethylifosfamide  (cytosol)

23. rxn11814
   Ifosfamide ⇌ 2-Chloroethanal + 3-Dechloroethylifosfamide  (cytosol)

24. rxn11815
   Ifosfamide ⇌ 2-Chloroethanal + 2-Dechloroethylifosfamide  (cytosol)

25. rxn11813
   H+ + NADPH + O2 + Ifosfamide ⇌ H2O + NADP+ + 4-Hydroxyifosfamide  (cytosol)

26. rxn11816
   4-Hydroxyifosfamide ⇌ Aldoifosfamide  (cytosol)

27. rxn11818
   Aldoifosfamide ⇌ Alcoifosfamide  (cytosol)

28. rxn11820
   Aldoifosfamide ⇌ Carboxyifosfamide  (cytosol)

29. rxn11819
   4-Hydroxyifosfamide ⇌ 4-Ketoifosfamide  (cytosol)

30. rxn11821
   Lidocaine ⇌ Monoethylglycinexylidide  (cytosol)

31. Monoethylglycinexylidide amidohydrolase
   H2O + Monoethylglycinexylidide ⇌ N-Ethylglycine + 2,6-DMA  (cytosol)

32. rxn11827
   GX ⇌ 2,6-DMA  (cytosol)

33. Lidocaine amidohydrolase
   H2O + Lidocaine ⇌ 2,6-DMA + N,N-Diethylglycine  (cytosol)

34. rxn11829
   2,6-DMA ⇌ 3,5-Dimethyl-4-aminophenol  (cytosol)

35. rxn12034
   2,6-DMA ⇌ 2-Amino-3-methylbenzoate  (cytosol)

36. rxn11824
   Monoethylglycinexylidide ⇌ GX  (cytosol)

37. rxn11826
   Monoethylglycinexylidide ⇌ 3-Hydroxymonoethylglycinexylidide  (cytosol)

38. rxn11825
   3-Hydroxylidocaine ⇌ 3-Hydroxymonoethylglycinexylidide  (cytosol)

39. rxn11822
   H+ + NADPH + O2 + Lidocaine ⇌ H2O + NADP+ + 3-Hydroxylidocaine  (cytosol)

40. rxn11831
   H+ + NADPH + O2 + Felbamate ⇌ H2O + NADP+ + p-Hydroxyfelbamate  (cytosol)

41. rxn11832
   H+ + NADPH + O2 + Felbamate ⇌ H2O + NADP+ + 2-Hydroxyfelbamate  (cytosol)

42. rxn12035
   H2O + Felbamate ⇌ CO2 + NH3 + 2-Phenyl-1,3-propanediol monocarbamate  (cytosol)

43. 2-phenyl-1,3-propanediol monocarbamate:NAD+ oxidoreductase
   NAD+ + 2-Phenyl-1,3-propanediol monocarbamate ⇌ H+ + NADH + 3-Carbamoyl-2-phenylpropionaldehyde  (cytosol)

44. 3-carbamoyl-2-phenylpropionaldehyde:NAD+ oxidoreductase
   H2O + NAD+ + 3-Carbamoyl-2-phenylpropionaldehyde ⇌ H+ + NADH + 3-Carbamoyl-2-phenylpropionic acid  (cytosol)

45. rxn12037
   H2O + 5-Phenyl-1,3-oxazinane-2,4-dione ⇌ 3-Carbamoyl-2-phenylpropionic acid  (cytosol)

46. rxn11837
   3-Carbamoyl-2-phenylpropionaldehyde ⇌ 4-Hydroxy-5-phenyltetrahydro-1,3-oxazin-2-one  (cytosol)

47. 4-hydroxy-5-phenyltetrahydro-1,3-oxazin-2-one:NAD+ oxidoreductase
   NAD+ + 4-Hydroxy-5-phenyltetrahydro-1,3-oxazin-2-one ⇌ H+ + NADH + 5-Phenyl-1,3-oxazinane-2,4-dione  (cytosol)

48. rxn11840
   H+ + NADPH + O2 + Carbamazepine ⇌ H2O + NADP+ + Carbamazepine epoxide  (cytosol)

49. rxn11842
   H2O + Carbamazepine epoxide ⇌ Dihydroxycarbazepine  (cytosol)

50. rxn11850
   GP 47779 ⇌ Dihydroxycarbazepine  (cytosol)

51. rxn11841
   H+ + NADPH + O2 + Carbamazepine ⇌ H2O + NADP+ + 3-Hydroxycarbamazepine  (cytosol)

52. rxn11843
   3-Hydroxycarbamazepine ⇌ 2,3-Dihydroxycarbamazepine  (cytosol)

53. rxn11844
   2,3-Dihydroxycarbamazepine ⇌ Carbamazepine-o-quinone  (cytosol)

54. rxn11848
   2-Hydroxycarbamazepine ⇌ 2,3-Dihydroxycarbamazepine  (cytosol)

55. rxn11845
   Carbamazepine ⇌ 2-Hydroxycarbamazepine  (cytosol)

56. rxn11846
   2-Hydroxycarbamazepine ⇌ 2-Hydroxyiminostilbene  (cytosol)

57. rxn11847
   2-Hydroxyiminostilbene ⇌ 2H-Dibenz[b,f]azepin-2-one  (cytosol)

58. rxn11849
   Oxcarbazepine ⇌ GP 47779  (cytosol)

59. rxn11851
   Valproic acid ⇌ 4-Ene-VPA  (cytosol)

60. rxn11856
   4-Ene-VPA ⇌ 2,4-Diene-VPA  (cytosol)

61. rxn11852
   H+ + NADPH + O2 + Valproic acid ⇌ H2O + NADP+ + 4-OH-VPA  (cytosol)

62. rxn11857
   4-OH-VPA ⇌ 4-Keto-VPA  (cytosol)

63. rxn11860
   4-Keto-VPA ⇌ 2-PSA  (cytosol)

64. rxn11853
   H+ + NADPH + O2 + Valproic acid ⇌ H2O + NADP+ + 5-OH-VPA  (cytosol)

65. rxn11861
   5-OH-VPA ⇌ 2-PGA  (cytosol)

66. rxn11854
   H+ + NADPH + O2 + Valproic acid ⇌ H2O + NADP+ + 3-OH-VPA  (cytosol)

67. rxn11862
   3-OH-VPA ⇌ 3-Keto-VPA  (cytosol)

68. rxn11865
   2-Ene-VPA ⇌ 3-OH-VPA  (cytosol)

69. rxn11863
   Valproic acid ⇌ 2-Ene-VPA  (cytosol)

70. rxn11864
   Valproic acid ⇌ 3-Ene-VPA  (cytosol)

71. rxn11866
   Methadone ⇌ 2-Ethylidene-1,5-dimethyl-3,3-diphenylpyrrolidine  (cytosol)

72. rxn11867
   2-Ethylidene-1,5-dimethyl-3,3-diphenylpyrrolidine ⇌ EMDP  (cytosol)

73. rxn11868
   LAAM ⇌ nor-LAAM  (cytosol)

74. rxn11869
   nor-LAAM ⇌ dinor-LAAM  (cytosol)

75. rxn11870
   Citalopram ⇌ Demethylcitalopram  (cytosol)

76. rxn11872
   Demethylcitalopram ⇌ Didemethylcitalopram  (cytosol)

77. didemethylcitalopram:oxygen
   H2O + O2 + Didemethylcitalopram ⇌ h2o2 + NH3 + Citalopram aldehyde  (cytosol)

78. Citalopram:oxygen oxidoreductase(deaminating)(flavin-containing)
   H2O + O2 + Citalopram ⇌ h2o2 + (CH3)2NH + Citalopram aldehyde  (cytosol)

79. Demethylcitalopram:oxygen
   H2O + O2 + Demethylcitalopram ⇌ h2o2 + Methanamine + Citalopram aldehyde  (cytosol)

80. citalopram aldehyde:oxygen oxidoreductase
   H2O + O2 + Citalopram aldehyde ⇌ h2o2 + Citalopram propionic acid  (cytosol)

81. rxn11871
   Citalopram ⇌ Citalopram N-oxide  (cytosol)

82. rxn11790
   UDP-D-glucuronate + Morphine ⇌ UDP C9H11N2O12P2 + Morphine-3-glucuronide  (extracellular space)

83. rxn11789
   UDP-D-glucuronate + Codeine ⇌ UDP C9H11N2O12P2 + Codeine-6-glucuronide  (extracellular space)

84. rxn11791
   UDP-D-glucuronate + Morphine ⇌ UDP C9H11N2O12P2 + Morphine-6-glucuronide  (extracellular space)

85. tamoxifen,NADPH:oxygen oxidoreductase (N-oxide-forming)
   H+ + O2 + NADPH + Tamoxifen ⇌ H2O + NADP+ + Tamoxifen N-oxide  (extracellular space)

86. rxn11795
   H+ + O2 + NADPH + Tamoxifen ⇌ H2O + NADP+ + Hydroxytamoxifen  (extracellular space)

87. rxn11797
   Hydroxytamoxifen ⇌ Endoxifen  (extracellular space)

88. rxn11798
   H+ + O2 + NADPH + N-Desmethyltamoxifen ⇌ H2O + NADP+ + Endoxifen  (extracellular space)

89. rxn11796
   Tamoxifen ⇌ N-Desmethyltamoxifen  (extracellular space)

90. rxn11800
   N-Desmethyltamoxifen ⇌ N,N-Didesmethyltamoxifen  (extracellular space)

91. rxn11802
   H+ + O2 + NADPH + N-Desmethyltamoxifen ⇌ H2O + NADP+ + alpha-Hydroxy-N-desmethyltamoxifen  (extracellular space)

92. rxn11799
   H+ + O2 + NADPH + Tamoxifen ⇌ H2O + NADP+ + alpha-Hydroxytamoxifen  (extracellular space)

93. rxn11803
   H+ + O2 + NADPH + Cyclophosphamide anhydrous ⇌ H2O + NADP+ + 4-Hydroxycyclophosphamide  (extracellular space)

94. rxn11805
   4-Hydroxycyclophosphamide ⇌ 4-Ketocyclophosphamide  (extracellular space)

95. rxn11806
   4-Hydroxycyclophosphamide ⇌ Aldophosphamide  (extracellular space)

96. rxn11807
   Aldophosphamide ⇌ Propenal + Phosphamide mustard  (extracellular space)

97. rxn11817
   Aldoifosfamide ⇌ Propenal + Isophosphamide mustard  (extracellular space)

98. aldophosphamide:glutathione R-transferase
   Reduced glutathione + Aldophosphamide ⇌ H2O + 4-Glutathionyl cyclophosphamide  (extracellular space)

99. alcophosphamide:NAD+ oxidoreductase
   H+ + NADH + Aldophosphamide ⇌ NAD+ + Alcophosphamide  (extracellular space)

100. carboxyphosphamide:NAD+ oxidoreductase
   H2O + NAD+ + Aldophosphamide ⇌ H+ + NADH + Carboxyphosphamide  (extracellular space)

101. carboxyphosphamide:NADP+ oxidoreductase
   H2O + NADP+ + Aldophosphamide ⇌ H+ + NADPH + Carboxyphosphamide  (extracellular space)

102. rxn11812
   Carboxyphosphamide ⇌ Nornitrogen mustard  (extracellular space)

103. rxn11804
   Cyclophosphamide anhydrous ⇌ 2-Chloroethanal + 3-Dechloroethylifosfamide  (extracellular space)

104. rxn11814
   Ifosfamide ⇌ 2-Chloroethanal + 3-Dechloroethylifosfamide  (extracellular space)

105. rxn11815
   Ifosfamide ⇌ 2-Chloroethanal + 2-Dechloroethylifosfamide  (extracellular space)

106. rxn11813
   H+ + O2 + NADPH + Ifosfamide ⇌ H2O + NADP+ + 4-Hydroxyifosfamide  (extracellular space)

107. rxn11816
   4-Hydroxyifosfamide ⇌ Aldoifosfamide  (extracellular space)

108. rxn11818
   Aldoifosfamide ⇌ Alcoifosfamide  (extracellular space)

109. rxn11820
   Aldoifosfamide ⇌ Carboxyifosfamide  (extracellular space)

110. rxn11819
   4-Hydroxyifosfamide ⇌ 4-Ketoifosfamide  (extracellular space)

111. rxn11821
   Lidocaine ⇌ Monoethylglycinexylidide  (extracellular space)

112. Monoethylglycinexylidide amidohydrolase
   H2O + Monoethylglycinexylidide ⇌ N-Ethylglycine + 2,6-DMA  (extracellular space)

113. rxn11827
   GX ⇌ 2,6-DMA  (extracellular space)

114. Lidocaine amidohydrolase
   H2O + Lidocaine ⇌ 2,6-DMA + N,N-Diethylglycine  (extracellular space)

115. rxn11829
   2,6-DMA ⇌ 3,5-Dimethyl-4-aminophenol  (extracellular space)

116. rxn12034
   2,6-DMA ⇌ 2-Amino-3-methylbenzoate  (extracellular space)

117. rxn11824
   Monoethylglycinexylidide ⇌ GX  (extracellular space)

118. rxn11826
   Monoethylglycinexylidide ⇌ 3-Hydroxymonoethylglycinexylidide  (extracellular space)

119. rxn11825
   3-Hydroxylidocaine ⇌ 3-Hydroxymonoethylglycinexylidide  (extracellular space)

120. rxn11822
   H+ + O2 + NADPH + Lidocaine ⇌ H2O + NADP+ + 3-Hydroxylidocaine  (extracellular space)

121. rxn11831
   H+ + O2 + NADPH + Felbamate ⇌ H2O + NADP+ + p-Hydroxyfelbamate  (extracellular space)

122. rxn11832
   H+ + O2 + NADPH + Felbamate ⇌ H2O + NADP+ + 2-Hydroxyfelbamate  (extracellular space)

123. rxn12035
   H2O + Felbamate ⇌ CO2 + NH3 + 2-Phenyl-1,3-propanediol monocarbamate  (extracellular space)

124. 2-phenyl-1,3-propanediol monocarbamate:NAD+ oxidoreductase
   NAD+ + 2-Phenyl-1,3-propanediol monocarbamate ⇌ H+ + NADH + 3-Carbamoyl-2-phenylpropionaldehyde  (extracellular space)

125. 3-carbamoyl-2-phenylpropionaldehyde:NAD+ oxidoreductase
   H2O + NAD+ + 3-Carbamoyl-2-phenylpropionaldehyde ⇌ H+ + NADH + 3-Carbamoyl-2-phenylpropionic acid  (extracellular space)

126. rxn12037
   H2O + 5-Phenyl-1,3-oxazinane-2,4-dione ⇌ 3-Carbamoyl-2-phenylpropionic acid  (extracellular space)

127. rxn11837
   3-Carbamoyl-2-phenylpropionaldehyde ⇌ 4-Hydroxy-5-phenyltetrahydro-1,3-oxazin-2-one  (extracellular space)

128. 4-hydroxy-5-phenyltetrahydro-1,3-oxazin-2-one:NAD+ oxidoreductase
   NAD+ + 4-Hydroxy-5-phenyltetrahydro-1,3-oxazin-2-one ⇌ H+ + NADH + 5-Phenyl-1,3-oxazinane-2,4-dione  (extracellular space)

129. rxn11840
   H+ + O2 + NADPH + Carbamazepine ⇌ H2O + NADP+ + Carbamazepine epoxide  (extracellular space)

130. rxn11842
   H2O + Carbamazepine epoxide ⇌ Dihydroxycarbazepine  (extracellular space)

131. rxn11850
   GP 47779 ⇌ Dihydroxycarbazepine  (extracellular space)

132. rxn11841
   H+ + O2 + NADPH + Carbamazepine ⇌ H2O + NADP+ + 3-Hydroxycarbamazepine  (extracellular space)

133. rxn11843
   3-Hydroxycarbamazepine ⇌ 2,3-Dihydroxycarbamazepine  (extracellular space)

134. rxn11844
   2,3-Dihydroxycarbamazepine ⇌ Carbamazepine-o-quinone  (extracellular space)

135. rxn11848
   2-Hydroxycarbamazepine ⇌ 2,3-Dihydroxycarbamazepine  (extracellular space)

136. rxn11845
   Carbamazepine ⇌ 2-Hydroxycarbamazepine  (extracellular space)

137. rxn11846
   2-Hydroxycarbamazepine ⇌ 2-Hydroxyiminostilbene  (extracellular space)

138. rxn11847
   2-Hydroxyiminostilbene ⇌ 2H-Dibenz[b,f]azepin-2-one  (extracellular space)

139. rxn11849
   Oxcarbazepine ⇌ GP 47779  (extracellular space)

140. rxn11851
   Valproic acid ⇌ 4-Ene-VPA  (extracellular space)

141. rxn11856
   4-Ene-VPA ⇌ 2,4-Diene-VPA  (extracellular space)

142. rxn11852
   H+ + O2 + NADPH + Valproic acid ⇌ H2O + NADP+ + 4-OH-VPA  (extracellular space)

143. rxn11857
   4-OH-VPA ⇌ 4-Keto-VPA  (extracellular space)

144. rxn11860
   4-Keto-VPA ⇌ 2-PSA  (extracellular space)

145. rxn11853
   H+ + O2 + NADPH + Valproic acid ⇌ H2O + NADP+ + 5-OH-VPA  (extracellular space)

146. rxn11861
   5-OH-VPA ⇌ 2-PGA  (extracellular space)

147. rxn11854
   H+ + O2 + NADPH + Valproic acid ⇌ H2O + NADP+ + 3-OH-VPA  (extracellular space)

148. rxn11862
   3-OH-VPA ⇌ 3-Keto-VPA  (extracellular space)

149. rxn11865
   2-Ene-VPA ⇌ 3-OH-VPA  (extracellular space)

150. rxn11863
   Valproic acid ⇌ 2-Ene-VPA  (extracellular space)

151. rxn11864
   Valproic acid ⇌ 3-Ene-VPA  (extracellular space)

152. rxn11866
   Methadone ⇌ 2-Ethylidene-1,5-dimethyl-3,3-diphenylpyrrolidine  (extracellular space)

153. rxn11867
   2-Ethylidene-1,5-dimethyl-3,3-diphenylpyrrolidine ⇌ EMDP  (extracellular space)

154. rxn11868
   LAAM ⇌ nor-LAAM  (extracellular space)

155. rxn11869
   nor-LAAM ⇌ dinor-LAAM  (extracellular space)

156. rxn11870
   Citalopram ⇌ Demethylcitalopram  (extracellular space)

157. rxn11872
   Demethylcitalopram ⇌ Didemethylcitalopram  (extracellular space)

158. didemethylcitalopram:oxygen
   H2O + O2 + Didemethylcitalopram ⇌ h2o2 + NH3 + Citalopram aldehyde  (extracellular space)

159. Citalopram:oxygen oxidoreductase(deaminating)(flavin-containing)
   H2O + O2 + Citalopram ⇌ h2o2 + (CH3)2NH + Citalopram aldehyde  (extracellular space)

160. Demethylcitalopram:oxygen
   H2O + O2 + Demethylcitalopram ⇌ h2o2 + Methanamine + Citalopram aldehyde  (extracellular space)

161. citalopram aldehyde:oxygen oxidoreductase
   H2O + O2 + Citalopram aldehyde ⇌ h2o2 + Citalopram propionic acid  (extracellular space)

162. rxn11871
   Citalopram ⇌ Citalopram N-oxide  (extracellular space)

163. rxn11790
   UDP-D-glucuronate + Morphine ⇌ UDP C9H11N2O12P2 + Morphine-3-glucuronide  (periplasm)

164. rxn11789
   UDP-D-glucuronate + Codeine ⇌ UDP C9H11N2O12P2 + Codeine-6-glucuronide  (periplasm)

165. rxn11791
   UDP-D-glucuronate + Morphine ⇌ UDP C9H11N2O12P2 + Morphine-6-glucuronide  (periplasm)

166. tamoxifen,NADPH:oxygen oxidoreductase (N-oxide-forming)
   H+ + O2 + NADPH + Tamoxifen ⇌ H2O + NADP+ + Tamoxifen N-oxide  (periplasm)

167. rxn11795
   H+ + O2 + NADPH + Tamoxifen ⇌ H2O + NADP+ + Hydroxytamoxifen  (periplasm)

168. rxn11797
   Hydroxytamoxifen ⇌ Endoxifen  (periplasm)

169. rxn11798
   H+ + O2 + NADPH + N-Desmethyltamoxifen ⇌ H2O + NADP+ + Endoxifen  (periplasm)

170. rxn11796
   Tamoxifen ⇌ N-Desmethyltamoxifen  (periplasm)

171. rxn11800
   N-Desmethyltamoxifen ⇌ N,N-Didesmethyltamoxifen  (periplasm)

172. rxn11802
   H+ + O2 + NADPH + N-Desmethyltamoxifen ⇌ H2O + NADP+ + alpha-Hydroxy-N-desmethyltamoxifen  (periplasm)

173. rxn11799
   H+ + O2 + NADPH + Tamoxifen ⇌ H2O + NADP+ + alpha-Hydroxytamoxifen  (periplasm)

174. rxn11803
   H+ + O2 + NADPH + Cyclophosphamide anhydrous ⇌ H2O + NADP+ + 4-Hydroxycyclophosphamide  (periplasm)

175. rxn11805
   4-Hydroxycyclophosphamide ⇌ 4-Ketocyclophosphamide  (periplasm)

176. rxn11806
   4-Hydroxycyclophosphamide ⇌ Aldophosphamide  (periplasm)

177. rxn11807
   Aldophosphamide ⇌ Propenal + Phosphamide mustard  (periplasm)

178. rxn11817
   Aldoifosfamide ⇌ Propenal + Isophosphamide mustard  (periplasm)

179. aldophosphamide:glutathione R-transferase
   Reduced glutathione + Aldophosphamide ⇌ H2O + 4-Glutathionyl cyclophosphamide  (periplasm)

180. alcophosphamide:NAD+ oxidoreductase
   H+ + NADH + Aldophosphamide ⇌ NAD+ + Alcophosphamide  (periplasm)

181. carboxyphosphamide:NAD+ oxidoreductase
   H2O + NAD+ + Aldophosphamide ⇌ H+ + NADH + Carboxyphosphamide  (periplasm)

182. carboxyphosphamide:NADP+ oxidoreductase
   H2O + NADP+ + Aldophosphamide ⇌ H+ + NADPH + Carboxyphosphamide  (periplasm)

183. rxn11812
   Carboxyphosphamide ⇌ Nornitrogen mustard  (periplasm)

184. rxn11804
   Cyclophosphamide anhydrous ⇌ 2-Chloroethanal + 3-Dechloroethylifosfamide  (periplasm)

185. rxn11814
   Ifosfamide ⇌ 2-Chloroethanal + 3-Dechloroethylifosfamide  (periplasm)

186. rxn11815
   Ifosfamide ⇌ 2-Chloroethanal + 2-Dechloroethylifosfamide  (periplasm)

187. rxn11813
   H+ + O2 + NADPH + Ifosfamide ⇌ H2O + NADP+ + 4-Hydroxyifosfamide  (periplasm)

188. rxn11816
   4-Hydroxyifosfamide ⇌ Aldoifosfamide  (periplasm)

189. rxn11818
   Aldoifosfamide ⇌ Alcoifosfamide  (periplasm)

190. rxn11820
   Aldoifosfamide ⇌ Carboxyifosfamide  (periplasm)

191. rxn11819
   4-Hydroxyifosfamide ⇌ 4-Ketoifosfamide  (periplasm)

192. rxn11821
   Lidocaine ⇌ Monoethylglycinexylidide  (periplasm)

193. Monoethylglycinexylidide amidohydrolase
   H2O + Monoethylglycinexylidide ⇌ N-Ethylglycine + 2,6-DMA  (periplasm)

194. rxn11827
   GX ⇌ 2,6-DMA  (periplasm)

195. Lidocaine amidohydrolase
   H2O + Lidocaine ⇌ 2,6-DMA + N,N-Diethylglycine  (periplasm)

196. rxn11829
   2,6-DMA ⇌ 3,5-Dimethyl-4-aminophenol  (periplasm)

197. rxn12034
   2,6-DMA ⇌ 2-Amino-3-methylbenzoate  (periplasm)

198. rxn11824
   Monoethylglycinexylidide ⇌ GX  (periplasm)

199. rxn11826
   Monoethylglycinexylidide ⇌ 3-Hydroxymonoethylglycinexylidide  (periplasm)

200. rxn11825
   3-Hydroxylidocaine ⇌ 3-Hydroxymonoethylglycinexylidide  (periplasm)

201. rxn11822
   H+ + O2 + NADPH + Lidocaine ⇌ H2O + NADP+ + 3-Hydroxylidocaine  (periplasm)

202. rxn11831
   H+ + O2 + NADPH + Felbamate ⇌ H2O + NADP+ + p-Hydroxyfelbamate  (periplasm)

203. rxn11832
   H+ + O2 + NADPH + Felbamate ⇌ H2O + NADP+ + 2-Hydroxyfelbamate  (periplasm)

204. rxn12035
   H2O + Felbamate ⇌ CO2 + NH3 + 2-Phenyl-1,3-propanediol monocarbamate  (periplasm)

205. 2-phenyl-1,3-propanediol monocarbamate:NAD+ oxidoreductase
   NAD+ + 2-Phenyl-1,3-propanediol monocarbamate ⇌ H+ + NADH + 3-Carbamoyl-2-phenylpropionaldehyde  (periplasm)

206. 3-carbamoyl-2-phenylpropionaldehyde:NAD+ oxidoreductase
   H2O + NAD+ + 3-Carbamoyl-2-phenylpropionaldehyde ⇌ H+ + NADH + 3-Carbamoyl-2-phenylpropionic acid  (periplasm)

207. rxn12037
   H2O + 5-Phenyl-1,3-oxazinane-2,4-dione ⇌ 3-Carbamoyl-2-phenylpropionic acid  (periplasm)

208. rxn11837
   3-Carbamoyl-2-phenylpropionaldehyde ⇌ 4-Hydroxy-5-phenyltetrahydro-1,3-oxazin-2-one  (periplasm)

209. 4-hydroxy-5-phenyltetrahydro-1,3-oxazin-2-one:NAD+ oxidoreductase
   NAD+ + 4-Hydroxy-5-phenyltetrahydro-1,3-oxazin-2-one ⇌ H+ + NADH + 5-Phenyl-1,3-oxazinane-2,4-dione  (periplasm)

210. rxn11840
   H+ + O2 + NADPH + Carbamazepine ⇌ H2O + NADP+ + Carbamazepine epoxide  (periplasm)

211. rxn11842
   H2O + Carbamazepine epoxide ⇌ Dihydroxycarbazepine  (periplasm)

212. rxn11850
   GP 47779 ⇌ Dihydroxycarbazepine  (periplasm)

213. rxn11841
   H+ + O2 + NADPH + Carbamazepine ⇌ H2O + NADP+ + 3-Hydroxycarbamazepine  (periplasm)

214. rxn11843
   3-Hydroxycarbamazepine ⇌ 2,3-Dihydroxycarbamazepine  (periplasm)

215. rxn11844
   2,3-Dihydroxycarbamazepine ⇌ Carbamazepine-o-quinone  (periplasm)

216. rxn11848
   2-Hydroxycarbamazepine ⇌ 2,3-Dihydroxycarbamazepine  (periplasm)

217. rxn11845
   Carbamazepine ⇌ 2-Hydroxycarbamazepine  (periplasm)

218. rxn11846
   2-Hydroxycarbamazepine ⇌ 2-Hydroxyiminostilbene  (periplasm)

219. rxn11847
   2-Hydroxyiminostilbene ⇌ 2H-Dibenz[b,f]azepin-2-one  (periplasm)

220. rxn11849
   Oxcarbazepine ⇌ GP 47779  (periplasm)

221. rxn11851
   Valproic acid ⇌ 4-Ene-VPA  (periplasm)

222. rxn11856
   4-Ene-VPA ⇌ 2,4-Diene-VPA  (periplasm)

223. rxn11852
   H+ + O2 + NADPH + Valproic acid ⇌ H2O + NADP+ + 4-OH-VPA  (periplasm)

224. rxn11857
   4-OH-VPA ⇌ 4-Keto-VPA  (periplasm)

225. rxn11860
   4-Keto-VPA ⇌ 2-PSA  (periplasm)

226. rxn11853
   H+ + O2 + NADPH + Valproic acid ⇌ H2O + NADP+ + 5-OH-VPA  (periplasm)

227. rxn11861
   5-OH-VPA ⇌ 2-PGA  (periplasm)

228. rxn11854
   H+ + O2 + NADPH + Valproic acid ⇌ H2O + NADP+ + 3-OH-VPA  (periplasm)

229. rxn11862
   3-OH-VPA ⇌ 3-Keto-VPA  (periplasm)

230. rxn11865
   2-Ene-VPA ⇌ 3-OH-VPA  (periplasm)

231. rxn11863
   Valproic acid ⇌ 2-Ene-VPA  (periplasm)

232. rxn11864
   Valproic acid ⇌ 3-Ene-VPA  (periplasm)

233. rxn11866
   Methadone ⇌ 2-Ethylidene-1,5-dimethyl-3,3-diphenylpyrrolidine  (periplasm)

234. rxn11867
   2-Ethylidene-1,5-dimethyl-3,3-diphenylpyrrolidine ⇌ EMDP  (periplasm)

235. rxn11868
   LAAM ⇌ nor-LAAM  (periplasm)

236. rxn11869
   nor-LAAM ⇌ dinor-LAAM  (periplasm)

237. rxn11870
   Citalopram ⇌ Demethylcitalopram  (periplasm)

238. rxn11872
   Demethylcitalopram ⇌ Didemethylcitalopram  (periplasm)

239. didemethylcitalopram:oxygen
   H2O + O2 + Didemethylcitalopram ⇌ h2o2 + NH3 + Citalopram aldehyde  (periplasm)

240. Citalopram:oxygen oxidoreductase(deaminating)(flavin-containing)
   H2O + O2 + Citalopram ⇌ h2o2 + (CH3)2NH + Citalopram aldehyde  (periplasm)

241. Demethylcitalopram:oxygen
   H2O + O2 + Demethylcitalopram ⇌ h2o2 + Methanamine + Citalopram aldehyde  (periplasm)

242. citalopram aldehyde:oxygen oxidoreductase
   H2O + O2 + Citalopram aldehyde ⇌ h2o2 + Citalopram propionic acid  (periplasm)

243. rxn11871
   Citalopram ⇌ Citalopram N-oxide  (periplasm)

244. rxn11992
   fald + H2O + Oxidized flavoprotein + Morphine ⇌ O2 + Reduced flavoprotein + Codeine  (cytosol)

245. rxn12031
   O2 + Reduced flavoprotein + Codeine ⇌ fald + H2O + Oxidized flavoprotein + Norcodeine  (cytosol)

246. rxn12032
   O2 + Reduced flavoprotein + Morphine ⇌ fald + H2O + Oxidized flavoprotein + Normorphine  (cytosol)

247. rxn11992
   fald + H2O + Oxidized flavoprotein + Morphine ⇌ O2 + Reduced flavoprotein + Codeine  (extracellular space)

248. rxn12031
   O2 + Reduced flavoprotein + Codeine ⇌ fald + H2O + Oxidized flavoprotein + Norcodeine  (extracellular space)

249. rxn12032
   O2 + Reduced flavoprotein + Morphine ⇌ fald + H2O + Oxidized flavoprotein + Normorphine  (extracellular space)

250. rxn11992
   fald + H2O + Oxidized flavoprotein + Morphine ⇌ O2 + Reduced flavoprotein + Codeine  (periplasm)

251. rxn12031
   O2 + Reduced flavoprotein + Codeine ⇌ fald + H2O + Oxidized flavoprotein + Norcodeine  (periplasm)

252. rxn12032
   O2 + Reduced flavoprotein + Morphine ⇌ fald + H2O + Oxidized flavoprotein + Normorphine  (periplasm)

Subsystem: Drug metabolism - cytochrome P450